# Cardiolipin Biosynthesis CL(16:1(9Z)/18:1(11Z)/20:4(5Z,8Z,11Z,14Z)/16:1(9Z)) (SMP0069117, PW070130)

Organism: Mus musculus
Category: Metabolite Pathway / Metabolic
Propagated by homology from SMP0027668

## Summary
Cardiolipin (CL) is an important component of the inner mitochondrial membrane where it constitutes about 20% of the total lipid composition. It is essential for the optimal function of numerous enzymes that are involved in mitochondrial energy metabolism (Wikipedia). Cardiolipin biosynthesis occurs mainly in the mitochondria, but there also exists an alternative synthesis route for CDP-diacylglycerol that takes place in the endoplasmic reticulum. This second route may supplement this pathway. All membrane-localized enzymes are coloured dark green in the image. First, dihydroxyacetone phosphate (or glycerone phosphate) from glycolysis is used by the cytosolic enzyme glycerol-3-phosphate dehydrogenase [NAD(+)] to synthesize sn-glycerol 3-phosphate. Second, the mitochondrial outer membrane enzyme glycerol-3-phosphate acyltransferase esterifies an acyl-group to the sn-1 position of sn-glycerol 3-phosphate to form 1-acyl-sn-glycerol 3-phosphate (lysophosphatidic acid or LPA). Third, the enzyme 1-acyl-sn-glycerol-3-phosphate acyltransferase converts LPA into phosphatidic acid (PA or 1,2-diacyl-sn-glycerol 3-phosphate) by esterifying an acyl-group to the sn-2 position of the glycerol backbone. PA is then transferred to the inner mitochondrial membrane to continue cardiolipin synthesis. Fourth, magnesium-dependent phosphatidate cytidylyltransferase catalyzes the conversion of PA into CDP-diacylglycerol. Fifth, CDP-diacylglycerol--glycerol-3-phosphate 3-phosphatidyltransferase synthesizes phosphatidylglycerophosphate (PGP). Sixth, phosphatidylglycerophosphatase and protein-tyrosine phosphatase dephosphorylates PGP to form phosphatidylglycerol (PG). Last, cardiolipin synthase catalyzes the synthesis of cardiolipin by transferring a phosphatidyl group from a second CDP-diacylglycerol to PG. It requires a divalent metal cation cofactor.

## Steps
1. NADH + Dihydroxyacetone phosphate + Hydrogen Ion => NAD + Glycerol 3-phosphate; catalysed by Glycerol-3-phosphate dehydrogenase [NAD(+)], cytoplasmic (Gpd1)
2. Palmitoleyl-CoA + Glycerol 3-phosphate => Coenzyme A + LPA(16:1(9Z)/0:0); catalysed by Glycerol-3-phosphate acyltransferase 1, mitochondrial (Gpam)
3. LPA(16:1(9Z)/0:0) + cis-Vaccenoyl-CoA => Coenzyme A + PA(16:1(9Z)/18:1(11Z)); catalysed by 1-acyl-sn-glycerol-3-phosphate acyltransferase epsilon (Agpat5)
4. Transport: PA(16:1(9Z)/18:1(11Z)) [Mitochondrial Outer Membrane] => PA(16:1(9Z)/18:1(11Z)) [Mitochondrial Inner Membrane]
5. PA(16:1(9Z)/18:1(11Z)) + Cytidine triphosphate => CDP-DG(16:1(9Z)/18:1(11Z)) + Pyrophosphate; catalysed by Phosphatidate cytidylyltransferase 2 (Cds2); EC 2.7.7.41
6. CDP-DG(16:1(9Z)/18:1(11Z)) + Glycerol 3-phosphate => Cytidine monophosphate + PGP(16:1(9Z)/18:1(11Z)); catalysed by CDP-diacylglycerol--glycerol-3-phosphate 3-phosphatidyltransferase, mitochondrial (Pgs1); EC 2.7.8.5
7. Water + PGP(16:1(9Z)/18:1(11Z)) => PG(16:1(9Z)/18:1(11Z)) + Phosphate; catalysed by Phosphatidylglycerophosphatase and protein-tyrosine phosphatase 1 (Ptpmt1)
8. PG(16:1(9Z)/18:1(11Z)) + CDP-DG(20:4(5Z,8Z,11Z,14Z)/16:1(9Z)) => Cytidine monophosphate + CL(16:1(9Z)/18:1(11Z)/20:4(5Z,8Z,11Z,14Z)/16:1(9Z)); catalysed by Cardiolipin synthase (CMP-forming) (Crls1)

## Linked pathways
Glycolysis via Dihydroxyacetone phosphate

## Proteins
Glycerol-3-phosphate acyltransferase 1, mitochondrial (Gpam, Q61586); Phosphatidylglycerophosphatase and protein-tyrosine phosphatase 1 (Ptpmt1, Q66GT5); CDP-diacylglycerol--glycerol-3-phosphate 3-phosphatidyltransferase, mitochondrial (Pgs1, Q8BHF7); Phosphatidate cytidylyltransferase 2 (Cds2, Q99L43); 1-acyl-sn-glycerol-3-phosphate acyltransferase epsilon (Agpat5, Q9D1E8); Cardiolipin synthase (CMP-forming) (Crls1, Q80ZM8); Glycerol-3-phosphate dehydrogenase [NAD(+)], cytoplasmic (Gpd1, P13707)

## Metabolites
CDP-DG(16:1(9Z)/18:1(11Z)); CDP-DG(20:4(5Z,8Z,11Z,14Z)/16:1(9Z)); CL(16:1(9Z)/18:1(11Z)/20:4(5Z,8Z,11Z,14Z)/16:1(9Z)); Coenzyme A; Cytidine monophosphate; Cytidine triphosphate; Dihydroxyacetone phosphate; Glycerol 3-phosphate; Hydrogen Ion; LPA(16:1(9Z)/0:0); NAD; NADH; PA(16:1(9Z)/18:1(11Z)); PG(16:1(9Z)/18:1(11Z)); PGP(16:1(9Z)/18:1(11Z)); Palmitoleyl-CoA; Phosphate; Pyrophosphate; Water; cis-Vaccenoyl-CoA

## References
PMID 22409430